One subsystem of blankName (saracardoso/Metabolic_Models), a genome-scale metabolic model of Homo sapiens: 173 reactions and 4 genes.

reaction | equation | compartment | EC | gene rule | PMID
MAR03538 | cholesterol-ester-laur + H2O -> cholesterol + H+ + lauric acid | lysosome | 3.1.1.13 | LIPA or CEL | - Closed in the default model.
MAR03539 | cholesterol-ester-tridec + H2O -> cholesterol + H+ + tridecylic acid | lysosome | 3.1.1.13 | LIPA or CEL | - Closed in the default model.
MAR03540 | cholesterol-ester-myrist + H2O -> cholesterol + H+ + myristic acid | lysosome | 3.1.1.13 | LIPA or CEL | - Closed in the default model.
MAR03541 | cholesterol-ester-9-tetrade + H2O -> (9E)-tetradecenoic acid + cholesterol + H+ | lysosome | 3.1.1.13 | LIPA or CEL | - Closed in the default model.
MAR03542 | cholesterol-ester-7-tetrade + H2O -> (7Z)-tetradecenoic acid + cholesterol + H+ | lysosome | 3.1.1.13 | LIPA or CEL | - Closed in the default model.
MAR03543 | cholesterol-ester-5-tetra + H2O -> cholesterol + H+ + physeteric acid | lysosome | 3.1.1.13 | LIPA or CEL | - Closed in the default model.
MAR03544 | cholesterol-ester-penta + H2O -> cholesterol + H+ + pentadecylic acid | lysosome | 3.1.1.13 | LIPA or CEL | - Closed in the default model.
MAR03545 | cholesterol-ester-palm + H2O -> cholesterol + H+ + palmitate | lysosome | 3.1.1.13 | LIPA or CEL | 11230747, 8112342 Closed in the default model.
MAR03546 | cholesterol-ester-7-hexa + H2O -> 7-palmitoleic acid + cholesterol + H+ | lysosome | 3.1.1.13 | LIPA or CEL | - Closed in the default model.
MAR03547 | cholesterol-ester-palmn + H2O -> cholesterol + H+ + palmitolate | lysosome | 3.1.1.13 | LIPA or CEL | - Closed in the default model.
MAR03548 | cholesterol-ester-hepta + H2O -> cholesterol + H+ + margaric acid | lysosome | 3.1.1.13 | LIPA or CEL | - Closed in the default model.
MAR03549 | cholesterol-ester-10-hepta + H2O -> (10Z)-heptadecenoic acid + cholesterol + H+ | lysosome | 3.1.1.13 | LIPA or CEL | - Closed in the default model.
MAR03550 | cholesterol-ester-9-heptade + H2O -> 9-heptadecylenic acid + cholesterol + H+ | lysosome | 3.1.1.13 | LIPA or CEL | - Closed in the default model.
MAR03551 | cholesterol-ester-stea + H2O -> cholesterol + H+ + stearate | lysosome | 3.1.1.13 | LIPA or CEL | 11230747, 8112342 Closed in the default model.
MAR03552 | cholesterol-ester-ol + H2O -> cholesterol + H+ + oleate | lysosome | 3.1.1.13 | LIPA or CEL | 11230747, 8112342 Closed in the default model.
MAR03553 | cholesterol-ester-13-octade + H2O -> (13Z)-octadecenoic acid + cholesterol + H+ | lysosome | 3.1.1.13 | LIPA or CEL | - Closed in the default model.
MAR03554 | cholesterol-ester-cis-vac + H2O -> cholesterol + cis-vaccenic acid + H+ | lysosome | 3.1.1.13 | LIPA or CEL | - Closed in the default model.
MAR03555 | cholesterol-ester-9-octa + H2O -> cholesterol + elaidate + H+ | lysosome | 3.1.1.13 | LIPA or CEL | - Closed in the default model.
MAR03556 | cholesterol-ester-7-octade + H2O -> (7Z)-octadecenoic acid + cholesterol + H+ | lysosome | 3.1.1.13 | LIPA or CEL | - Closed in the default model.
MAR03557 | cholesterol-ester-6,9-octa + H2O -> (6Z,9Z)-octadecadienoic acid + cholesterol + H+ | lysosome | 3.1.1.13 | LIPA or CEL | - Closed in the default model.
MAR03558 | cholesterol-ester-nanode + H2O -> cholesterol + H+ + nonadecylic acid | lysosome | 3.1.1.13 | LIPA or CEL | - Closed in the default model.
MAR03559 | cholesterol-ester-eico + H2O -> cholesterol + eicosanoate + H+ | lysosome | 3.1.1.13 | LIPA or CEL | - Closed in the default model.
MAR03560 | cholesterol-ester-13-eicose + H2O -> (13Z)-eicosenoic acid + cholesterol + H+ | lysosome | 3.1.1.13 | LIPA or CEL | - Closed in the default model.
MAR03561 | cholesterol-ester-11-eico + H2O -> cholesterol + cis-gondoic acid + H+ | lysosome | 3.1.1.13 | LIPA or CEL | - Closed in the default model.
MAR03562 | cholesterol-ester-9-eicose + H2O -> 9-eicosenoic acid + cholesterol + H+ | lysosome | 3.1.1.13 | LIPA or CEL | - Closed in the default model.
MAR03563 | cholesterol-ester-8,11-eico + H2O -> 8,11-eicosadienoic acid + cholesterol + H+ | lysosome | 3.1.1.13 | LIPA or CEL | - Closed in the default model.
MAR03564 | cholesterol-ester-5,8,11-eico + H2O -> cholesterol + H+ + mead acid | lysosome | 3.1.1.13 | LIPA or CEL | - Closed in the default model.
MAR03565 | cholesterol-ester-heneico + H2O -> cholesterol + H+ + henicosanoic acid | lysosome | 3.1.1.13 | LIPA or CEL | - Closed in the default model.
MAR03566 | cholesterol-ester-docosa + H2O -> behenic acid + cholesterol + H+ | lysosome | 3.1.1.13 | LIPA or CEL | - Closed in the default model.
MAR03567 | cholesterol-ester-13-docose + H2O -> cholesterol + cis-erucic acid + H+ | lysosome | 3.1.1.13 | LIPA or CEL | - Closed in the default model.
MAR03568 | cholesterol-ester-11-docose + H2O -> cholesterol + cis-cetoleic acid + H+ | lysosome | 3.1.1.13 | LIPA or CEL | - Closed in the default model.
MAR03569 | cholesterol-ester-trico + H2O -> cholesterol + H+ + tricosanoic acid | lysosome | 3.1.1.13 | LIPA or CEL | - Closed in the default model.
MAR03570 | cholesterol-ester-tetraco + H2O -> cholesterol + H+ + lignocerate | lysosome | 3.1.1.13 | LIPA or CEL | - Closed in the default model.
MAR03571 | cholesterol-ester-15-tetra + H2O -> cholesterol + H+ + nervonic acid | lysosome | 3.1.1.13 | LIPA or CEL | - Closed in the default model.
MAR03572 | cholesterol-ester-hexacosa + H2O -> cerotic acid + cholesterol + H+ | lysosome | 3.1.1.13 | LIPA or CEL | - Closed in the default model.
MAR03573 | cholesterol-ester-hexecose + H2O -> cholesterol + H+ + ximenic acid | lysosome | 3.1.1.13 | LIPA or CEL | - Closed in the default model.
MAR03574 | cholesterol-ester-linolen + H2O -> cholesterol + H+ + linolenate | lysosome | 3.1.1.13 | LIPA or CEL | - Closed in the default model.
MAR03575 | cholesterol-ester-6,9,12,15-octa + H2O -> cholesterol + H+ + stearidonic acid | lysosome | 3.1.1.13 | LIPA or CEL | - Closed in the default model.
MAR03576 | cholesterol-ester-8,11,14,17-eico + H2O -> cholesterol + H+ + omega-3-arachidonic acid | lysosome | 3.1.1.13 | LIPA or CEL | - Closed in the default model.
MAR03577 | cholesterol-ester-5,8,11,14,17-eico + H2O -> cholesterol + EPA + H+ | lysosome | 3.1.1.13 | LIPA or CEL | - Closed in the default model.
MAR03578 | cholesterol-ester-7,10,13,16,19-docosa + H2O -> cholesterol + DPA + H+ | lysosome | 3.1.1.13 | LIPA or CEL | - Closed in the default model.
MAR03579 | cholesterol-ester-9,12,15,18,21-tetra + H2O -> (9Z,12Z,15Z,18Z,21Z)-TPA + cholesterol + H+ | lysosome | 3.1.1.13 | LIPA or CEL | - Closed in the default model.
MAR03580 | cholesterol-ester-6,9,12,15,18,21-tetra + H2O -> (6Z,9Z,12Z,15Z,18Z,21Z)-THA + cholesterol + H+ | lysosome | 3.1.1.13 | LIPA or CEL | - Closed in the default model.
MAR03581 | cholesterol-ester-4,7,10,13,16,19-doco + H2O -> cholesterol + DHA + H+ | lysosome | 3.1.1.13 | LIPA or CEL | - Closed in the default model.
MAR03582 | cholesterol-ester-11,14,17-eico + H2O -> (11Z,14Z,17Z)-eicosatrienoic acid + cholesterol + H+ | lysosome | 3.1.1.13 | LIPA or CEL | - Closed in the default model.
MAR03583 | cholesterol-ester-13,16,19-doco + H2O -> 13,16,19-docosatrienoic acid + cholesterol + H+ | lysosome | 3.1.1.13 | LIPA or CEL | - Closed in the default model.
MAR03584 | cholesterol-ester-10,13,16,19-docosa + H2O -> 10,13,16,19-docosatetraenoic acid + cholesterol + H+ | lysosome | 3.1.1.13 | LIPA or CEL | - Closed in the default model.
MAR03585 | cholesterol-ester-12,15,18,21-tetracosa + H2O -> 12,15,18,21-tetracosatetraenoic acid + cholesterol + H+ | lysosome | 3.1.1.13 | LIPA or CEL | - Closed in the default model.
MAR03586 | cholesterol-ester-lin + H2O -> cholesterol + H+ + linoleate | lysosome | 3.1.1.13 | LIPA or CEL | 11230747, 8112342 Closed in the default model.
MAR03587 | cholesterol-ester-gamma-lin + H2O -> cholesterol + gamma-linolenate + H+ | lysosome | 3.1.1.13 | LIPA or CEL | - Closed in the default model.
MAR03588 | cholesterol-ester-dihomo-gamma + H2O -> cholesterol + dihomo-gamma-linolenate + H+ | lysosome | 3.1.1.13 | LIPA or CEL | - Closed in the default model.
MAR03589 | cholesterol-ester-arach + H2O -> arachidonate + cholesterol + H+ | lysosome | 3.1.1.13 | LIPA or CEL | 11230747, 8112342 Closed in the default model.
MAR03590 | cholesterol-ester-7,10,13,16-docosa + H2O -> adrenic acid + cholesterol + H+ | lysosome | 3.1.1.13 | LIPA or CEL | - Closed in the default model.
MAR03591 | cholesterol-ester-9,12,15,18-tetraco + H2O -> (9Z,12Z,15Z,18Z)-TTA + cholesterol + H+ | lysosome | 3.1.1.13 | LIPA or CEL | - Closed in the default model.
MAR03592 | cholesterol-ester-6,9,12,15,18-tetraco + H2O -> (6Z,9Z,12Z,15Z,18Z)-TPA + cholesterol + H+ | lysosome | 3.1.1.13 | LIPA or CEL | - Closed in the default model.
MAR03593 | cholesterol-ester-4,7,10,13,16-docosa + H2O -> (4Z,7Z,10Z,13Z,16Z)-DPA + cholesterol + H+ | lysosome | 3.1.1.13 | LIPA or CEL | - Closed in the default model.
MAR03594 | cholesterol-ester-11,14-eicosa + H2O -> (11Z,14Z)-eicosadienoic acid + cholesterol + H+ | lysosome | 3.1.1.13 | LIPA or CEL | - Closed in the default model.
MAR03595 | cholesterol-ester-13,16-docosa + H2O -> (13Z,16Z)-docosadienoic acid + cholesterol + H+ | lysosome | 3.1.1.13 | LIPA or CEL | - Closed in the default model.
MAR03596 | cholesterol-ester-10,13,16-docosa + H2O -> 10,13,16-docosatriynoic acid + cholesterol + H+ | lysosome | 3.1.1.13 | LIPA or CEL | - Closed in the default model.
MAR03625 | cholesterol + lauroyl-CoA -> cholesterol-ester-laur + CoA | endoplasmic reticulum | 2.3.1.26 | SOAT1 or SOAT2 | -
MAR03684 | cholesterol-ester-laur + H2O -> cholesterol + H+ + lauric acid | endoplasmic reticulum | 3.1.1.13 | LIPA or CEL | - Closed in the default model.
MAR03626 | cholesterol + tridecanoyl-CoA -> cholesterol-ester-tridec + CoA | endoplasmic reticulum | 2.3.1.26 | SOAT1 or SOAT2 | -
MAR03685 | cholesterol-ester-tridec + H2O -> cholesterol + H+ + tridecylic acid | endoplasmic reticulum | 3.1.1.13 | LIPA or CEL | - Closed in the default model.
MAR03627 | cholesterol + myristoyl-CoA -> cholesterol-ester-myrist + CoA | endoplasmic reticulum | 2.3.1.26 | SOAT1 or SOAT2 | -
MAR03686 | cholesterol-ester-myrist + H2O -> cholesterol + H+ + myristic acid | endoplasmic reticulum | 3.1.1.13 | LIPA or CEL | - Closed in the default model.
MAR03628 | (9E)-tetradecenoyl-CoA + cholesterol -> cholesterol-ester-9-tetrade + CoA | endoplasmic reticulum | 2.3.1.26 | SOAT1 or SOAT2 | -
MAR03687 | cholesterol-ester-9-tetrade + H2O -> (9E)-tetradecenoic acid + cholesterol + H+ | endoplasmic reticulum | 3.1.1.13 | LIPA or CEL | - Closed in the default model.
MAR03629 | (7Z)-tetradecenoyl-CoA + cholesterol -> cholesterol-ester-7-tetrade + CoA | endoplasmic reticulum | 2.3.1.26 | SOAT1 or SOAT2 | -
MAR03688 | cholesterol-ester-7-tetrade + H2O -> (7Z)-tetradecenoic acid + cholesterol + H+ | endoplasmic reticulum | 3.1.1.13 | LIPA or CEL | - Closed in the default model.
MAR03630 | 5-tetradecenoyl-CoA + cholesterol -> cholesterol-ester-5-tetra + CoA | endoplasmic reticulum | 2.3.1.26 | SOAT1 or SOAT2 | -
MAR03689 | cholesterol-ester-5-tetra + H2O -> cholesterol + H+ + physeteric acid | endoplasmic reticulum | 3.1.1.13 | LIPA or CEL | - Closed in the default model.
MAR03631 | cholesterol + pentadecanoyl-CoA -> cholesterol-ester-penta + CoA | endoplasmic reticulum | 2.3.1.26 | SOAT1 or SOAT2 | -
MAR03690 | cholesterol-ester-penta + H2O -> cholesterol + H+ + pentadecylic acid | endoplasmic reticulum | 3.1.1.13 | LIPA or CEL | - Closed in the default model.
MAR03632 | cholesterol + palmitoyl-CoA -> cholesterol-ester-palm + CoA | endoplasmic reticulum | 2.3.1.26 | SOAT1 or SOAT2 | 2760547, 7822296, 9242919
MAR03691 | cholesterol-ester-palm + H2O -> cholesterol + H+ + palmitate | endoplasmic reticulum | 3.1.1.13 | LIPA or CEL | 11230747, 8112342 Closed in the default model.
MAR03633 | 7-hexadecenoyl-CoA + cholesterol -> cholesterol-ester-7-hexa + CoA | endoplasmic reticulum | 2.3.1.26 | SOAT1 or SOAT2 | -
MAR03692 | cholesterol-ester-7-hexa + H2O -> 7-palmitoleic acid + cholesterol + H+ | endoplasmic reticulum | 3.1.1.13 | LIPA or CEL | - Closed in the default model.
MAR03634 | cholesterol + palmitoleoyl-CoA -> cholesterol-ester-palmn + CoA | endoplasmic reticulum | 2.3.1.26 | SOAT1 or SOAT2 | 2760547, 7822296, 9242919
MAR03693 | cholesterol-ester-palmn + H2O -> cholesterol + H+ + palmitolate | endoplasmic reticulum | 3.1.1.13 | LIPA or CEL | 11230747, 8112342 Closed in the default model.
MAR03635 | cholesterol + heptadecanoyl-CoA -> cholesterol-ester-hepta + CoA | endoplasmic reticulum | 2.3.1.26 | SOAT1 or SOAT2 | -
MAR03694 | cholesterol-ester-hepta + H2O -> cholesterol + H+ + margaric acid | endoplasmic reticulum | 3.1.1.13 | LIPA or CEL | - Closed in the default model.
MAR03636 | (10Z)-heptadecenoyl-CoA + cholesterol -> cholesterol-ester-10-hepta + CoA | endoplasmic reticulum | 2.3.1.26 | SOAT1 or SOAT2 | -
MAR03695 | cholesterol-ester-10-hepta + H2O -> (10Z)-heptadecenoic acid + cholesterol + H+ | endoplasmic reticulum | 3.1.1.13 | LIPA or CEL | - Closed in the default model.
MAR03637 | 9-heptadecenoyl-CoA + cholesterol -> cholesterol-ester-9-heptade + CoA | endoplasmic reticulum | 2.3.1.26 | SOAT1 or SOAT2 | -
MAR03696 | cholesterol-ester-9-heptade + H2O -> 9-heptadecylenic acid + cholesterol + H+ | endoplasmic reticulum | 3.1.1.13 | LIPA or CEL | - Closed in the default model.
MAR03638 | cholesterol + stearoyl-CoA -> cholesterol-ester-stea + CoA | endoplasmic reticulum | 2.3.1.26 | SOAT1 or SOAT2 | 2760547, 7822296, 9242919
MAR03697 | cholesterol-ester-stea + H2O -> cholesterol + H+ + stearate | endoplasmic reticulum | 3.1.1.13 | LIPA or CEL | 11230747, 8112342 Closed in the default model.
MAR03639 | (13Z)-octadecenoyl-CoA + cholesterol -> cholesterol-ester-13-octade + CoA | endoplasmic reticulum | 2.3.1.26 | SOAT1 or SOAT2 | -
MAR03698 | cholesterol-ester-13-octade + H2O -> (13Z)-octadecenoic acid + cholesterol + H+ | endoplasmic reticulum | 3.1.1.13 | LIPA or CEL | - Closed in the default model.
MAR03640 | cholesterol + cis-vaccenoyl-CoA -> cholesterol-ester-cis-vac + CoA | endoplasmic reticulum | 2.3.1.26 | SOAT1 or SOAT2 | -
MAR03699 | cholesterol-ester-cis-vac + H2O -> cholesterol + cis-vaccenic acid + H+ | endoplasmic reticulum | 3.1.1.13 | LIPA or CEL | - Closed in the default model.
MAR03641 | cholesterol + oleoyl-CoA -> cholesterol-ester-ol + CoA | endoplasmic reticulum | 2.3.1.26 | SOAT1 or SOAT2 | 2760547, 7822296, 9242919
MAR03700 | cholesterol-ester-ol + H2O -> cholesterol + H+ + oleate | endoplasmic reticulum | 3.1.1.13 | LIPA or CEL | 11230747, 8112342 Closed in the default model.
MAR03642 | (9E)-octadecenoyl-CoA + cholesterol -> cholesterol-ester-9-octa + CoA | endoplasmic reticulum | 2.3.1.26 | SOAT1 or SOAT2 | -
MAR03701 | cholesterol-ester-9-octa + H2O -> cholesterol + elaidate + H+ | endoplasmic reticulum | 3.1.1.13 | LIPA or CEL | - Closed in the default model.
MAR03643 | (7Z)-octadecenoyl-CoA + cholesterol -> cholesterol-ester-7-octade + CoA | endoplasmic reticulum | 2.3.1.26 | SOAT1 or SOAT2 | -
MAR03644 | (6Z,9Z)-octadecadienoyl-CoA + cholesterol -> cholesterol-ester-6,9-octa + CoA | endoplasmic reticulum | 2.3.1.26 | SOAT1 or SOAT2 | -
MAR03703 | cholesterol-ester-6,9-octa + H2O -> (6Z,9Z)-octadecadienoic acid + cholesterol + H+ | endoplasmic reticulum | 3.1.1.13 | LIPA or CEL | - Closed in the default model.
MAR03645 | cholesterol + nonadecanoyl-CoA -> cholesterol-ester-nanode + CoA | endoplasmic reticulum | 2.3.1.26 | SOAT1 or SOAT2 | -
MAR03704 | cholesterol-ester-nanode + H2O -> cholesterol + H+ + nonadecylic acid | endoplasmic reticulum | 3.1.1.13 | LIPA or CEL | - Closed in the default model.
MAR03646 | cholesterol + eicosanoyl-CoA -> cholesterol-ester-eico + CoA | endoplasmic reticulum | 2.3.1.26 | SOAT1 or SOAT2 | -
MAR03705 | cholesterol-ester-eico + H2O -> cholesterol + eicosanoate + H+ | endoplasmic reticulum | 3.1.1.13 | LIPA or CEL | - Closed in the default model.
MAR03647 | (13Z)-eicosenoyl-CoA + cholesterol -> cholesterol-ester-13-eicose + CoA | endoplasmic reticulum | 2.3.1.26 | SOAT1 or SOAT2 | -
MAR03706 | cholesterol-ester-13-eicose + H2O -> (13Z)-eicosenoic acid + cholesterol + H+ | endoplasmic reticulum | 3.1.1.13 | LIPA or CEL | - Closed in the default model.
MAR03648 | (11Z)-eicosenoyl-CoA + cholesterol -> cholesterol-ester-11-eico + CoA | endoplasmic reticulum | 2.3.1.26 | SOAT1 or SOAT2 | -
MAR03707 | cholesterol-ester-11-eico + H2O -> cholesterol + cis-gondoic acid + H+ | endoplasmic reticulum | 3.1.1.13 | LIPA or CEL | - Closed in the default model.
MAR03649 | 9-eicosenoyl-CoA + cholesterol -> cholesterol-ester-9-eicose + CoA | endoplasmic reticulum | 2.3.1.26 | SOAT1 or SOAT2 | -
MAR03708 | cholesterol-ester-9-eicose + H2O -> 9-eicosenoic acid + cholesterol + H+ | endoplasmic reticulum | 3.1.1.13 | LIPA or CEL | - Closed in the default model.
MAR03650 | (8Z,11Z)-eicosadienoyl-CoA + cholesterol -> cholesterol-ester-8,11-eico + CoA | endoplasmic reticulum | 2.3.1.26 | SOAT1 or SOAT2 | -
MAR03709 | cholesterol-ester-8,11-eico + H2O -> 8,11-eicosadienoic acid + cholesterol + H+ | endoplasmic reticulum | 3.1.1.13 | LIPA or CEL | - Closed in the default model.
MAR03651 | (5Z,8Z,11Z)-eicosatrienoyl-CoA + cholesterol -> cholesterol-ester-5,8,11-eico + CoA | endoplasmic reticulum | 2.3.1.26 | SOAT1 or SOAT2 | -
MAR03710 | cholesterol-ester-5,8,11-eico + H2O -> cholesterol + H+ + mead acid | endoplasmic reticulum | 3.1.1.13 | LIPA or CEL | - Closed in the default model.
MAR03652 | cholesterol + heneicosanoyl-CoA -> cholesterol-ester-heneico + CoA | endoplasmic reticulum | 2.3.1.26 | SOAT1 or SOAT2 | -
MAR03711 | cholesterol-ester-heneico + H2O -> cholesterol + H+ + henicosanoic acid | endoplasmic reticulum | 3.1.1.13 | LIPA or CEL | - Closed in the default model.
MAR03653 | cholesterol + docosanoyl-CoA -> cholesterol-ester-docosa + CoA | endoplasmic reticulum | 2.3.1.26 | SOAT1 or SOAT2 | -
MAR03712 | cholesterol-ester-docosa + H2O -> behenic acid + cholesterol + H+ | endoplasmic reticulum | 3.1.1.13 | LIPA or CEL | - Closed in the default model.
MAR03654 | (13Z)-docosenoyl-CoA + cholesterol -> cholesterol-ester-13-docose + CoA | endoplasmic reticulum | 2.3.1.26 | SOAT1 or SOAT2 | -
MAR03713 | cholesterol-ester-13-docose + H2O -> cholesterol + cis-erucic acid + H+ | endoplasmic reticulum | 3.1.1.13 | LIPA or CEL | - Closed in the default model.
MAR03655 | (11Z)-docosenoyl-CoA + cholesterol -> cholesterol-ester-11-docose + CoA | endoplasmic reticulum | 2.3.1.26 | SOAT1 or SOAT2 | -
MAR03714 | cholesterol-ester-11-docose + H2O -> cholesterol + cis-cetoleic acid + H+ | endoplasmic reticulum | 3.1.1.13 | LIPA or CEL | - Closed in the default model.
MAR03656 | cholesterol + tricosanoyl-CoA -> cholesterol-ester-trico + CoA | endoplasmic reticulum | 2.3.1.26 | SOAT1 or SOAT2 | -
MAR03715 | cholesterol-ester-trico + H2O -> cholesterol + H+ + tricosanoic acid | endoplasmic reticulum | 3.1.1.13 | LIPA or CEL | - Closed in the default model.
MAR03657 | cholesterol + tetracosanoyl-CoA -> cholesterol-ester-tetraco + CoA | endoplasmic reticulum | 2.3.1.26 | SOAT1 or SOAT2 | -
MAR03716 | cholesterol-ester-tetraco + H2O -> cholesterol + H+ + lignocerate | endoplasmic reticulum | 3.1.1.13 | LIPA or CEL | - Closed in the default model.
MAR03658 | (15Z)-tetracosenoyl-CoA + cholesterol -> cholesterol-ester-15-tetra + CoA | endoplasmic reticulum | 2.3.1.26 | SOAT1 or SOAT2 | -
MAR03717 | cholesterol-ester-15-tetra + H2O -> cholesterol + H+ + nervonic acid | endoplasmic reticulum | 3.1.1.13 | LIPA or CEL | - Closed in the default model.
MAR03659 | cholesterol + hexacosanoyl-CoA -> cholesterol-ester-hexacosa + CoA | endoplasmic reticulum | 2.3.1.26 | SOAT1 or SOAT2 | -
MAR03718 | cholesterol-ester-hexacosa + H2O -> cerotic acid + cholesterol + H+ | endoplasmic reticulum | 3.1.1.13 | LIPA or CEL | - Closed in the default model.
MAR03660 | cholesterol + hexacosenoyl-CoA -> cholesterol-ester-hexecose + CoA | endoplasmic reticulum | 2.3.1.26 | SOAT1 or SOAT2 | -
MAR03719 | cholesterol-ester-hexecose + H2O -> cholesterol + H+ + ximenic acid | endoplasmic reticulum | 3.1.1.13 | LIPA or CEL | - Closed in the default model.
MAR03661 | cholesterol + linolenoyl-CoA -> cholesterol-ester-linolen + CoA | endoplasmic reticulum | 2.3.1.26 | SOAT1 or SOAT2 | 2760547, 7822296, 9242919
MAR03720 | cholesterol-ester-linolen + H2O -> cholesterol + H+ + linolenate | endoplasmic reticulum | 3.1.1.13 | LIPA or CEL | 11230747, 8112342 Closed in the default model.
MAR03662 | (6Z,9Z,12Z,15Z)-octadecatetraenoyl-CoA + cholesterol -> cholesterol-ester-6,9,12,15-octa + CoA | endoplasmic reticulum | 2.3.1.26 | SOAT1 or SOAT2 | -
MAR03721 | cholesterol-ester-6,9,12,15-octa + H2O -> cholesterol + H+ + stearidonic acid | endoplasmic reticulum | 3.1.1.13 | LIPA or CEL | - Closed in the default model.
MAR03663 | (8Z,11Z,14Z,17Z)-eicosatetraenoyl-CoA + cholesterol -> cholesterol-ester-8,11,14,17-eico + CoA | endoplasmic reticulum | 2.3.1.26 | SOAT1 or SOAT2 | -
MAR03722 | cholesterol-ester-8,11,14,17-eico + H2O -> cholesterol + H+ + omega-3-arachidonic acid | endoplasmic reticulum | 3.1.1.13 | LIPA or CEL | - Closed in the default model.
MAR03664 | (5Z,8Z,11Z,14Z,17Z)-eicosapentaenoyl-CoA + cholesterol -> cholesterol-ester-5,8,11,14,17-eico + CoA | endoplasmic reticulum | 2.3.1.26 | SOAT1 or SOAT2 | -
MAR03723 | cholesterol-ester-5,8,11,14,17-eico + H2O -> cholesterol + EPA + H+ | endoplasmic reticulum | 3.1.1.13 | LIPA or CEL | - Closed in the default model.
MAR03665 | (7Z,10Z,13Z,16Z,19Z)-docosapentaenoyl-CoA + cholesterol -> cholesterol-ester-7,10,13,16,19-docosa + CoA | endoplasmic reticulum | 2.3.1.26 | SOAT1 or SOAT2 | -
MAR03724 | cholesterol-ester-7,10,13,16,19-docosa + H2O -> cholesterol + DPA + H+ | endoplasmic reticulum | 3.1.1.13 | LIPA or CEL | - Closed in the default model.
MAR03666 | (9Z,12Z,15Z,18Z,21Z)-tetracosapentaenoyl-CoA + cholesterol -> cholesterol-ester-9,12,15,18,21-tetra + CoA | endoplasmic reticulum | 2.3.1.26 | SOAT1 or SOAT2 | -
MAR03725 | cholesterol-ester-9,12,15,18,21-tetra + H2O -> (9Z,12Z,15Z,18Z,21Z)-TPA + cholesterol + H+ | endoplasmic reticulum | 3.1.1.13 | LIPA or CEL | - Closed in the default model.
MAR03667 | (6Z,9Z,12Z,15Z,18Z,21Z)-tetracosahexaenoyl-CoA + cholesterol -> cholesterol-ester-6,9,12,15,18,21-tetra + CoA | endoplasmic reticulum | 2.3.1.26 | SOAT1 or SOAT2 | -
MAR03726 | cholesterol-ester-6,9,12,15,18,21-tetra + H2O -> (6Z,9Z,12Z,15Z,18Z,21Z)-THA + cholesterol + H+ | endoplasmic reticulum | 3.1.1.13 | LIPA or CEL | - Closed in the default model.
MAR03668 | (4Z,7Z,10Z,13Z,16Z,19Z)-docosahexaenoyl-CoA + cholesterol -> cholesterol-ester-4,7,10,13,16,19-doco + CoA | endoplasmic reticulum | 2.3.1.26 | SOAT1 or SOAT2 | -
MAR03727 | cholesterol-ester-4,7,10,13,16,19-doco + H2O -> cholesterol + DHA + H+ | endoplasmic reticulum | 3.1.1.13 | LIPA or CEL | - Closed in the default model.
MAR03669 | (11Z,14Z,17Z)-eicosatrienoyl-CoA + cholesterol -> cholesterol-ester-11,14,17-eico + CoA | endoplasmic reticulum | 2.3.1.26 | SOAT1 or SOAT2 | -
MAR03728 | cholesterol-ester-11,14,17-eico + H2O -> (11Z,14Z,17Z)-eicosatrienoic acid + cholesterol + H+ | endoplasmic reticulum | 3.1.1.13 | LIPA or CEL | - Closed in the default model.
MAR03670 | 13,16,19-docosatrienoyl-CoA + cholesterol -> cholesterol-ester-13,16,19-doco + CoA | endoplasmic reticulum | 2.3.1.26 | SOAT1 or SOAT2 | -
MAR03729 | cholesterol-ester-13,16,19-doco + H2O -> 13,16,19-docosatrienoic acid + cholesterol + H+ | endoplasmic reticulum | 3.1.1.13 | LIPA or CEL | - Closed in the default model.
MAR03671 | 10,13,16,19-docosatetraenoyl-CoA + cholesterol -> cholesterol-ester-10,13,16,19-docosa + CoA | endoplasmic reticulum | 2.3.1.26 | SOAT1 or SOAT2 | -
MAR03672 | 12,15,18,21-tetracosatetraenoyl-CoA + cholesterol -> cholesterol-ester-12,15,18,21-tetracosa + CoA | endoplasmic reticulum | 2.3.1.26 | SOAT1 or SOAT2 | -
MAR03673 | cholesterol + linoleoyl-CoA -> cholesterol-ester-lin + CoA | endoplasmic reticulum | 2.3.1.26 | SOAT1 or SOAT2 | 2760547, 7822296, 9242919
MAR03732 | cholesterol-ester-lin + H2O -> cholesterol + H+ + linoleate | endoplasmic reticulum | 3.1.1.13 | LIPA or CEL | 11230747, 8112342 Closed in the default model.
MAR03674 | cholesterol + gamma-linolenoyl-CoA -> cholesterol-ester-gamma-lin + CoA | endoplasmic reticulum | 2.3.1.26 | SOAT1 or SOAT2 | 2760547, 7822296, 9242919
MAR03733 | cholesterol-ester-gamma-lin + H2O -> cholesterol + gamma-linolenate + H+ | endoplasmic reticulum | 3.1.1.13 | LIPA or CEL | 11230747, 8112342 Closed in the default model.
MAR03675 | cholesterol + dihomo-gamma-linolenoyl-CoA -> cholesterol-ester-dihomo-gamma + CoA | endoplasmic reticulum | 2.3.1.26 | SOAT1 or SOAT2 | -
MAR03734 | cholesterol-ester-dihomo-gamma + H2O -> cholesterol + dihomo-gamma-linolenate + H+ | endoplasmic reticulum | 3.1.1.13 | LIPA or CEL | - Closed in the default model.
MAR03676 | arachidonyl-CoA + cholesterol -> cholesterol-ester-arach + CoA | endoplasmic reticulum | 2.3.1.26 | SOAT1 or SOAT2 | 2760547, 7822296, 9242919
MAR03735 | cholesterol-ester-arach + H2O -> arachidonate + cholesterol + H+ | endoplasmic reticulum | 3.1.1.13 | LIPA or CEL | 11230747, 8112342 Closed in the default model.
MAR03677 | (7Z,10Z,13Z,16Z)-docosatetraenoyl-CoA + cholesterol -> cholesterol-ester-7,10,13,16-docosa + CoA | endoplasmic reticulum | 2.3.1.26 | SOAT1 or SOAT2 | -
MAR03736 | cholesterol-ester-7,10,13,16-docosa + H2O -> adrenic acid + cholesterol + H+ | endoplasmic reticulum | 3.1.1.13 | LIPA or CEL | - Closed in the default model.
MAR03678 | (9Z,12Z,15Z,18Z)-tetracosatetraenoyl-CoA + cholesterol -> cholesterol-ester-9,12,15,18-tetraco + CoA | endoplasmic reticulum | 2.3.1.26 | SOAT1 or SOAT2 | -
MAR03737 | cholesterol-ester-9,12,15,18-tetraco + H2O -> (9Z,12Z,15Z,18Z)-TTA + cholesterol + H+ | endoplasmic reticulum | 3.1.1.13 | LIPA or CEL | - Closed in the default model.
MAR03679 | (6Z,9Z,12Z,15Z,18Z)-tetracosapentaenoyl-CoA + cholesterol -> cholesterol-ester-6,9,12,15,18-tetraco + CoA | endoplasmic reticulum | 2.3.1.26 | SOAT1 or SOAT2 | -
MAR03738 | cholesterol-ester-6,9,12,15,18-tetraco + H2O -> (6Z,9Z,12Z,15Z,18Z)-TPA + cholesterol + H+ | endoplasmic reticulum | 3.1.1.13 | LIPA or CEL | - Closed in the default model.
MAR03680 | (4Z,7Z,10Z,13Z,16Z)-docosapentaenoyl-CoA + cholesterol -> cholesterol-ester-4,7,10,13,16-docosa + CoA | endoplasmic reticulum | 2.3.1.26 | SOAT1 or SOAT2 | -
MAR03739 | cholesterol-ester-4,7,10,13,16-docosa + H2O -> (4Z,7Z,10Z,13Z,16Z)-DPA + cholesterol + H+ | endoplasmic reticulum | 3.1.1.13 | LIPA or CEL | - Closed in the default model.
MAR03681 | (11Z,14Z)-eicosadienoyl-CoA + cholesterol -> cholesterol-ester-11,14-eicosa + CoA | endoplasmic reticulum | 2.3.1.26 | SOAT1 or SOAT2 | -
MAR03740 | cholesterol-ester-11,14-eicosa + H2O -> (11Z,14Z)-eicosadienoic acid + cholesterol + H+ | endoplasmic reticulum | 3.1.1.13 | LIPA or CEL | - Closed in the default model.
MAR03682 | (13Z,16Z)-docosadienoyl-CoA + cholesterol -> cholesterol-ester-13,16-docosa + CoA | endoplasmic reticulum | 2.3.1.26 | SOAT1 or SOAT2 | -
MAR03741 | cholesterol-ester-13,16-docosa + H2O -> (13Z,16Z)-docosadienoic acid + cholesterol + H+ | endoplasmic reticulum | 3.1.1.13 | LIPA or CEL | - Closed in the default model.
MAR03683 | 10,13,16-docosatrienoyl-CoA + cholesterol -> cholesterol-ester-10,13,16-docosa + CoA | endoplasmic reticulum | 2.3.1.26 | SOAT1 or SOAT2 | -

Genes: LIPA, CEL, SOAT1, SOAT2

Subsystem: Formation and hydrolysis of cholesterol esters